One subsystem of AGORA2 Salmonella enterica subsp enterica serovar Montevideo str CT 02035320, a genome-scale metabolic model of Salmonella enterica subsp enterica serovar Montevideo str CT 02035320, version 2.01: 1074 reactions (part 1 of 6).

reaction | equation | compartment | EC | gene rule | PMID
(S)-propane-1,2-diol diffusion extracellular to periplasm | (S)-propane-1,2-diol [extracellular space] <-> (S)-propane-1,2-diol [periplasm] | several | - | - | -
S-Propane-1,2-diol facilitated transport, periplasmatic | (S)-propane-1,2-diol [periplasm] <-> (S)-propane-1,2-diol [cytosol] | several | - | - | -
1,5-Diaminopentane diffusion extracellular to periplasm | 1,5-Diaminopentane [extracellular space] <-> 1,5-Diaminopentane [periplasm] | several | - | - | -
Lysine/Cadaverine antiporter, periplasmatic | 1,5-Diaminopentane [cytosol] + H+ [periplasm] + L-lysine [periplasm] <-> 1,5-Diaminopentane [periplasm] + H+ [cytosol] + L-lysine [cytosol] | several | - | - | -
L-lysine reversible transport via proton symport, periplasmatic | H+ [periplasm] + L-lysine [periplasm] <-> H+ [cytosol] + L-lysine [cytosol] | several | - | - | -
L-lysine transport out via proton antiport (cytoplasm to extracellular), periplasmatic | H+ [periplasm] + L-lysine [cytosol] -> H+ [cytosol] + L-lysine [periplasm] | several | - | - | -
L-lysine diffusion extracellular to periplasm | L-lysine [extracellular space] <-> L-lysine [periplasm] | several | - | - | -
1,5-Diaminopentane (cadaverine) export, periplasmatic | 1,5-Diaminopentane [cytosol] -> 1,5-Diaminopentane [periplasm] | several | - | - | -
1-hydroxy S-ibuprofen-glucuronide diffusion extracellular to periplasm | 1-hydroxy S-ibuprofen-glucuronide [extracellular space] <-> 1-hydroxy S-ibuprofen-glucuronide [periplasm] | several | - | - | -
Glucuronate transport in via proton symport (in),1-hydroxy S-ibuprofen-glucuronide, periplasmatic | 1-hydroxy S-ibuprofen-glucuronide [periplasm] + H+ [periplasm] -> 1-hydroxy S-ibuprofen-glucuronide [cytosol] + H+ [cytosol] | several | - | - | -
beta-glucuronidase reaction product export,1-hydroxy S-ibuprofen, periplasmatic | 1-hydroxy S-ibuprofen [cytosol] -> 1-hydroxy S-ibuprofen [periplasm] | several | - | - | -
1-hydroxy S-ibuprofen diffusion extracellular to periplasm | 1-hydroxy S-ibuprofen [extracellular space] <-> 1-hydroxy S-ibuprofen [periplasm] | several | - | - | -
1-OH-midazolam-glucuronide diffusion extracellular to periplasm | 1-OH-midazolam-glucuronide [extracellular space] <-> 1-OH-midazolam-glucuronide [periplasm] | several | - | - | -
Glucuronate transport in via proton symport 1-OH-midazolam-glucuronide, periplasmatic | 1-OH-midazolam-glucuronide [periplasm] + H+ [periplasm] -> 1-OH-midazolam-glucuronide [cytosol] + H+ [cytosol] | several | - | - | -
beta-glucuronidase reaction product export 1-OH-midazolam, periplasmatic | 1-OH-midazolam [cytosol] -> 1-OH-midazolam [periplasm] | several | - | - | -
1-OH-midazolam diffusion extracellular to periplasm | 1-OH-midazolam [extracellular space] <-> 1-OH-midazolam [periplasm] | several | - | - | -
2-Dehydro-3-deoxy-D-gluconate diffusion extracellular to periplasm | 2-Dehydro-3-deoxy-D-gluconate [extracellular space] <-> 2-Dehydro-3-deoxy-D-gluconate [periplasm] | several | - | - | -
2-dehydro-3-deoxy-D-gluconate transport via proton symport, reversible, periplasmatic | 2-Dehydro-3-deoxy-D-gluconate [periplasm] + H+ [periplasm] <-> 2-Dehydro-3-deoxy-D-gluconate [cytosol] + H+ [cytosol] | several | - | - | -
2-Demethylmenaquinone 8 diffusion extracellular to periplasm | 2-Demethylmenaquinone 8 [extracellular space] <-> 2-Demethylmenaquinone 8 [periplasm] | several | - | - | -
2-Demethylmenaquinone 8 uptake via ABC transporter, periplasmatic | 2-Demethylmenaquinone 8 [periplasm] + ATP [cytosol] + H2O [cytosol] -> 2-Demethylmenaquinone 8 [cytosol] + ADP [cytosol] + H+ [cytosol] + phosphate [cytosol] | several | - | - | -
2-hydroxy-atorvastatin-acyl-glucuronide diffusion extracellular to periplasm | 2-hydroxy-atorvastatin-acyl-glucuronide [extracellular space] <-> 2-hydroxy-atorvastatin-acyl-glucuronide [periplasm] | several | - | - | -
Glucuronate transport in via proton symport 2-hydroxy-atorvastatin-acyl-glucuronide, periplasmatic | 2-hydroxy-atorvastatin-acyl-glucuronide [periplasm] + H+ [periplasm] -> 2-hydroxy-atorvastatin-acyl-glucuronide [cytosol] + H+ [cytosol] | several | - | - | -
beta-glucuronidase reaction product export 2-hydroxy-atorvastatin-acid / ortho-hydroxy-atorvastatin acid, periplasmatic | 2-hydroxy-atorvastatin-acid / ortho-hydroxy-atorvastatin acid [cytosol] -> 2-hydroxy-atorvastatin-acid / ortho-hydroxy-atorvastatin acid [periplasm] | several | - | - | -
2-hydroxy-atorvastatin-acid / ortho-hydroxy-atorvastatin acid diffusion extracellular to periplasm | 2-hydroxy-atorvastatin-acid / ortho-hydroxy-atorvastatin acid [extracellular space] <-> 2-hydroxy-atorvastatin-acid / ortho-hydroxy-atorvastatin acid [periplasm] | several | - | - | -
2-hydroxy-atorvastatin-lactone-glucuronide diffusion extracellular to periplasm | 2-hydroxy-atorvastatin-lactone-glucuronide [extracellular space] <-> 2-hydroxy-atorvastatin-lactone-glucuronide [periplasm] | several | - | - | -
Glucuronate transport in via proton symport 2-hydroxy-atorvastatin-lactone-glucuronide, periplasmatic | 2-hydroxy-atorvastatin-lactone-glucuronide [periplasm] + H+ [periplasm] -> 2-hydroxy-atorvastatin-lactone-glucuronide [cytosol] + H+ [cytosol] | several | - | - | -
beta-glucuronidase reaction product export 2-hydroxy-atorvastatin-lactone / ortho-hydroxy-atorvastatin lactone, periplasmatic | 2-hydroxy-atorvastatin-lactone / ortho-hydroxy-atorvastatin lactone [cytosol] -> 2-hydroxy-atorvastatin-lactone / ortho-hydroxy-atorvastatin lactone [periplasm] | several | - | - | -
2-hydroxy-atorvastatin-lactone / ortho-hydroxy-atorvastatin lactone diffusion extracellular to periplasm | 2-hydroxy-atorvastatin-lactone / ortho-hydroxy-atorvastatin lactone [extracellular space] <-> 2-hydroxy-atorvastatin-lactone / ortho-hydroxy-atorvastatin lactone [periplasm] | several | - | - | -
2-hydroxy S-ibuprofen-glucuronide diffusion extracellular to periplasm | 2-hydroxy S-ibuprofen-glucuronide [extracellular space] <-> 2-hydroxy S-ibuprofen-glucuronide [periplasm] | several | - | - | -
Glucuronate transport in via proton symport (in),2-hydroxy S-ibuprofen-glucuronide, periplasmatic | 2-hydroxy S-ibuprofen-glucuronide [periplasm] + H+ [periplasm] -> 2-hydroxy S-ibuprofen-glucuronide [cytosol] + H+ [cytosol] | several | - | - | -
beta-glucuronidase reaction product export,2-hydroxy-S-ibuprofen, periplasmatic | 2-hydroxy-S-ibuprofen [cytosol] -> 2-hydroxy-S-ibuprofen [periplasm] | several | - | - | -
2-hydroxy-S-ibuprofen diffusion extracellular to periplasm | 2-hydroxy-S-ibuprofen [extracellular space] <-> 2-hydroxy-S-ibuprofen [periplasm] | several | - | - | -
2-Hydroxy Carbamazepine Glucuronide diffusion extracellular to periplasm | 2-Hydroxy Carbamazepine Glucuronide [extracellular space] <-> 2-Hydroxy Carbamazepine Glucuronide [periplasm] | several | - | - | -
Glucuronate transport in via proton symport 2-Hydroxy Carbamazepine Glucuronide, periplasmatic | 2-Hydroxy Carbamazepine Glucuronide [periplasm] + H+ [periplasm] -> 2-Hydroxy Carbamazepine Glucuronide [cytosol] + H+ [cytosol] | several | - | - | -
beta-glucuronidase reaction product export 2-Hydroxycarbamazepine, periplasmatic | 2-Hydroxycarbamazepine [cytosol] -> 2-Hydroxycarbamazepine [periplasm] | several | - | - | -
2-Hydroxycarbamazepine diffusion extracellular to periplasm | 2-Hydroxycarbamazepine [extracellular space] <-> 2-Hydroxycarbamazepine [periplasm] | several | - | - | -
2-Hydroxymetronidazole Glucuronide diffusion extracellular to periplasm | 2-Hydroxymetronidazole Glucuronide [extracellular space] <-> 2-Hydroxymetronidazole Glucuronide [periplasm] | several | - | - | -
Glucuronate transport in via proton symport 2-Hydroxymetronidazole Glucuronide, periplasmatic | 2-Hydroxymetronidazole Glucuronide [periplasm] + H+ [periplasm] -> 2-Hydroxymetronidazole Glucuronide [cytosol] + H+ [cytosol] | several | - | - | -
beta-glucuronidase reaction product export 2-Hydroxymetronidazole, periplasmatic | 2-Hydroxymetronidazole [cytosol] -> 2-Hydroxymetronidazole [periplasm] | several | - | - | -
2-Hydroxymetronidazole diffusion extracellular to periplasm | 2-Hydroxymetronidazole [extracellular space] <-> 2-Hydroxymetronidazole [periplasm] | several | - | - | -
(3,4-dihydroxyphenyl)acetate diffusion extracellular to periplasm | (3,4-dihydroxyphenyl)acetate [extracellular space] <-> (3,4-dihydroxyphenyl)acetate [periplasm] | several | - | - | -
(3,4-dihydroxyphenyl)acetate transport in via proton symport reversible, periplasmatic | (3,4-dihydroxyphenyl)acetate [periplasm] + H+ [periplasm] <-> (3,4-dihydroxyphenyl)acetate [cytosol] + H+ [cytosol] | several | - | - | -
L-dopa diffusion extracellular to periplasm | L-dopa [extracellular space] <-> L-dopa [periplasm] | several | - | - | -
L-Dopa/Dopamine antiport, periplasmatic | L-dopa [periplasm] + Dopamine [cytosol] <-> L-dopa [cytosol] + Dopamine [periplasm] | several | - | - | -
Dopamine diffusion extracellular to periplasm | Dopamine [extracellular space] <-> Dopamine [periplasm] | several | - | - | -
3-hydroxy S-ibuprofen-glucuronide diffusion extracellular to periplasm | 3-hydroxy S-ibuprofen-glucuronide [extracellular space] <-> 3-hydroxy S-ibuprofen-glucuronide [periplasm] | several | - | - | -
Glucuronate transport in via proton symport (in),3-hydroxy S-ibuprofen-glucuronide, periplasmatic | 3-hydroxy S-ibuprofen-glucuronide [periplasm] + H+ [periplasm] -> 3-hydroxy S-ibuprofen-glucuronide [cytosol] + H+ [cytosol] | several | - | - | -
beta-glucuronidase reaction product export,3-hydroxy S-ibuprofen, periplasmatic | 3-hydroxy S-ibuprofen [cytosol] -> 3-hydroxy S-ibuprofen [periplasm] | several | - | - | -
3-hydroxy S-ibuprofen diffusion extracellular to periplasm | 3-hydroxy S-ibuprofen [extracellular space] <-> 3-hydroxy S-ibuprofen [periplasm] | several | - | - | -
3-Hydroxyphenylacetate diffusion extracellular to periplasm | 3-Hydroxyphenylacetate [extracellular space] <-> 3-Hydroxyphenylacetate [periplasm] | several | - | - | -
3-Hydroxyphenylacetate transport in via proton symport reversible, periplasmatic | 3-Hydroxyphenylacetate [periplasm] + H+ [periplasm] <-> 3-Hydroxyphenylacetate [cytosol] + H+ [cytosol] | several | - | - | -
beta-glucuronidase reaction product export 3-methoxy-acetaminophen, periplasmatic | 3-methoxy-acetaminophen [cytosol] -> 3-methoxy-acetaminophen [periplasm] | several | - | - | -
3-methoxy-acetaminophen diffusion extracellular to periplasm | 3-methoxy-acetaminophen [extracellular space] <-> 3-methoxy-acetaminophen [periplasm] | several | - | - | -
3-Hydroxy Carbamazepine Glucuronide diffusion extracellular to periplasm | 3-Hydroxy Carbamazepine Glucuronide [extracellular space] <-> 3-Hydroxy Carbamazepine Glucuronide [periplasm] | several | - | - | -
Glucuronate transport in via proton symport 3-Hydroxy Carbamazepine Glucuronide, periplasmatic | 3-Hydroxy Carbamazepine Glucuronide [periplasm] + H+ [periplasm] -> 3-Hydroxy Carbamazepine Glucuronide [cytosol] + H+ [cytosol] | several | - | - | -
beta-glucuronidase reaction product export 3-Hydroxycarbamazepine, periplasmatic | 3-Hydroxycarbamazepine [cytosol] -> 3-Hydroxycarbamazepine [periplasm] | several | - | - | -
3-Hydroxycarbamazepine diffusion extracellular to periplasm | 3-Hydroxycarbamazepine [extracellular space] <-> 3-Hydroxycarbamazepine [periplasm] | several | - | - | -
3-Hydroxydesloratadine Glucuronide diffusion extracellular to periplasm | 3-Hydroxydesloratadine Glucuronide [extracellular space] <-> 3-Hydroxydesloratadine Glucuronide [periplasm] | several | - | - | -
Glucuronate transport in via proton symport 3-Hydroxydesloratadine Glucuronide, periplasmatic | 3-Hydroxydesloratadine Glucuronide [periplasm] + H+ [periplasm] -> 3-Hydroxydesloratadine Glucuronide [cytosol] + H+ [cytosol] | several | - | - | -
beta-glucuronidase reaction product export 3-Hydroxydesloratadine, periplasmatic | 3-Hydroxydesloratadine [cytosol] -> 3-Hydroxydesloratadine [periplasm] | several | - | - | -
3-Hydroxydesloratadine diffusion extracellular to periplasm | 3-Hydroxydesloratadine [extracellular space] <-> 3-Hydroxydesloratadine [periplasm] | several | - | - | -
3-Hydroxy N-Desethylamiodarone Glucuronide (3-Hydroxy_MDEA_Glc) (M15) diffusion extracellular to periplasm | 3-Hydroxy N-Desethylamiodarone Glucuronide (3-Hydroxy_MDEA_Glc) (M15) [extracellular space] <-> 3-Hydroxy N-Desethylamiodarone Glucuronide (3-Hydroxy_MDEA_Glc) (M15) [periplasm] | several | - | - | -
Glucuronate transport in via proton symport 3-Hydroxy N-Desethylamiodarone Glucuronide (3-Hydroxy_MDEA_Glc) (M15), periplasmatic | 3-Hydroxy N-Desethylamiodarone Glucuronide (3-Hydroxy_MDEA_Glc) (M15) [periplasm] + H+ [periplasm] -> 3-Hydroxy N-Desethylamiodarone Glucuronide (3-Hydroxy_MDEA_Glc) (M15) [cytosol] + H+ [cytosol] | several | - | - | -
beta-glucuronidase reaction product export 3-Hydroxy N-Desethylamiodarone (3-Hydroxy_MDEA) (M8), periplasmatic | 3-Hydroxy N-Desethylamiodarone (3-Hydroxy_MDEA) (M8) [cytosol] -> 3-Hydroxy N-Desethylamiodarone (3-Hydroxy_MDEA) (M8) [periplasm] | several | - | - | -
3-Hydroxy N-Desethylamiodarone (3-Hydroxy_MDEA) (M8) diffusion extracellular to periplasm | 3-Hydroxy N-Desethylamiodarone (3-Hydroxy_MDEA) (M8) [extracellular space] <-> 3-Hydroxy N-Desethylamiodarone (3-Hydroxy_MDEA) (M8) [periplasm] | several | - | - | -
3-Hydroxymorphinan O-Glucuronide diffusion extracellular to periplasm | 3-Hydroxymorphinan O-Glucuronide [extracellular space] <-> 3-Hydroxymorphinan O-Glucuronide [periplasm] | several | - | - | -
Glucuronate transport in via proton symport 3-Hydroxymorphinan O-Glucuronide, periplasmatic | 3-Hydroxymorphinan O-Glucuronide [periplasm] + H+ [periplasm] -> 3-Hydroxymorphinan O-Glucuronide [cytosol] + H+ [cytosol] | several | - | - | -
beta-glucuronidase reaction product export 3-Hydroxymorphinan, periplasmatic | 3-Hydroxymorphinan [cytosol] -> 3-Hydroxymorphinan [periplasm] | several | - | - | -
3-Hydroxymorphinan diffusion extracellular to periplasm | 3-Hydroxymorphinan [extracellular space] <-> 3-Hydroxymorphinan [periplasm] | several | - | - | -
4-Aminobutanoate diffusion extracellular to periplasm | 4-Aminobutanoate [extracellular space] <-> 4-Aminobutanoate [periplasm] | several | - | - | -
Transport of 4-Aminobutyrate  via Proton Symport, Reversible, periplasmatic | 4-Aminobutanoate [periplasm] + H+ [periplasm] <-> 4-Aminobutanoate [cytosol] + H+ [cytosol] | several | - | - | -
4-Dehydroxytempol 1-O-Glucuronide diffusion extracellular to periplasm | 4-Dehydroxytempol 1-O-Glucuronide [extracellular space] <-> 4-Dehydroxytempol 1-O-Glucuronide [periplasm] | several | - | - | -
Glucuronate transport in via proton symport 4-Dehydroxytempol 1-O-Glucuronide, periplasmatic | 4-Dehydroxytempol 1-O-Glucuronide [periplasm] + H+ [periplasm] -> 4-Dehydroxytempol 1-O-Glucuronide [cytosol] + H+ [cytosol] | several | - | - | -
beta-glucuronidase reaction product export 4-Dehydroxytempol, periplasmatic | 4-Dehydroxytempol [cytosol] -> 4-Dehydroxytempol [periplasm] | several | - | - | -
4-Dehydroxytempol diffusion extracellular to periplasm | 4-Dehydroxytempol [extracellular space] <-> 4-Dehydroxytempol [periplasm] | several | - | - | -
4-OH-midazolam-glucuronide diffusion extracellular to periplasm | 4-OH-midazolam-glucuronide [extracellular space] <-> 4-OH-midazolam-glucuronide [periplasm] | several | - | - | -
Glucuronate transport in via proton symport 4-OH-midazolam-glucuronide, periplasmatic | 4-OH-midazolam-glucuronide [periplasm] + H+ [periplasm] -> 4-OH-midazolam-glucuronide [cytosol] + H+ [cytosol] | several | - | - | -
beta-glucuronidase reaction product export 4-OH-midazolam, periplasmatic | 4-OH-midazolam [cytosol] -> 4-OH-midazolam [periplasm] | several | - | - | -
4-OH-midazolam diffusion extracellular to periplasm | 4-OH-midazolam [extracellular space] <-> 4-OH-midazolam [periplasm] | several | - | - | -
4-Hydroxydiclofenac Glucuronide diffusion extracellular to periplasm | 4-Hydroxydiclofenac Glucuronide [extracellular space] <-> 4-Hydroxydiclofenac Glucuronide [periplasm] | several | - | - | -
Glucuronate transport in via proton symport 4-Hydroxydiclofenac Glucuronide, periplasmatic | 4-Hydroxydiclofenac Glucuronide [periplasm] + H+ [periplasm] -> 4-Hydroxydiclofenac Glucuronide [cytosol] + H+ [cytosol] | several | - | - | -
beta-glucuronidase reaction product export 4-Hydroxydiclofenac, periplasmatic | 4-Hydroxydiclofenac [cytosol] -> 4-Hydroxydiclofenac [periplasm] | several | - | - | -
4-Hydroxydiclofenac diffusion extracellular to periplasm | 4-Hydroxydiclofenac [extracellular space] <-> 4-Hydroxydiclofenac [periplasm] | several | - | - | -
4-Hydroxybenzyl Ketoprofen Glucuronide diffusion extracellular to periplasm | 4-Hydroxybenzyl Ketoprofen Glucuronide [extracellular space] <-> 4-Hydroxybenzyl Ketoprofen Glucuronide [periplasm] | several | - | - | -
Glucuronate transport in via proton symport 4-Hydroxybenzyl Ketoprofen Glucuronide, periplasmatic | 4-Hydroxybenzyl Ketoprofen Glucuronide [periplasm] + H+ [periplasm] -> 4-Hydroxybenzyl Ketoprofen Glucuronide [cytosol] + H+ [cytosol] | several | - | - | -
beta-glucuronidase reaction product export 4-Hydroxybenzyl Ketoprofen, periplasmatic | 4-Hydroxybenzyl Ketoprofen [cytosol] -> 4-Hydroxybenzyl Ketoprofen [periplasm] | several | - | - | -
4-Hydroxybenzyl Ketoprofen diffusion extracellular to periplasm | 4-Hydroxybenzyl Ketoprofen [extracellular space] <-> 4-Hydroxybenzyl Ketoprofen [periplasm] | several | - | - | -
4-Hydroxy Levamisole Glucuronide diffusion extracellular to periplasm | 4-Hydroxy Levamisole Glucuronide [extracellular space] <-> 4-Hydroxy Levamisole Glucuronide [periplasm] | several | - | - | -
Glucuronate transport in via proton symport 4-Hydroxy Levamisole Glucuronide, periplasmatic | 4-Hydroxy Levamisole Glucuronide [periplasm] + H+ [periplasm] -> 4-Hydroxy Levamisole Glucuronide [cytosol] + H+ [cytosol] | several | - | - | -
beta-glucuronidase reaction product export 4-Hydroxy Levamisole (M1), periplasmatic | 4-Hydroxy Levamisole (M1) [cytosol] -> 4-Hydroxy Levamisole (M1) [periplasm] | several | - | - | -
4-Hydroxy Levamisole (M1) diffusion extracellular to periplasm | 4-Hydroxy Levamisole (M1) [extracellular space] <-> 4-Hydroxy Levamisole (M1) [periplasm] | several | - | - | -
4-Hydroxymethamphetamine Glucuronide diffusion extracellular to periplasm | 4-Hydroxymethamphetamine Glucuronide [extracellular space] <-> 4-Hydroxymethamphetamine Glucuronide [periplasm] | several | - | - | -
Glucuronate transport in via proton symport 4-Hydroxymethamphetamine Glucuronide, periplasmatic | 4-Hydroxymethamphetamine Glucuronide [periplasm] + H+ [periplasm] -> 4-Hydroxymethamphetamine Glucuronide [cytosol] + H+ [cytosol] | several | - | - | -
beta-glucuronidase reaction product export 4-Hydroxymethamphetamine, periplasmatic | 4-Hydroxymethamphetamine [cytosol] -> 4-Hydroxymethamphetamine [periplasm] | several | - | - | -
4-Hydroxymethamphetamine diffusion extracellular to periplasm | 4-Hydroxymethamphetamine [extracellular space] <-> 4-Hydroxymethamphetamine [periplasm] | several | - | - | -
4-Hydroxypropranolol Glucuronide diffusion extracellular to periplasm | 4-Hydroxypropranolol Glucuronide [extracellular space] <-> 4-Hydroxypropranolol Glucuronide [periplasm] | several | - | - | -
Glucuronate transport in via proton symport 4-Hydroxypropranolol Glucuronide, periplasmatic | 4-Hydroxypropranolol Glucuronide [periplasm] + H+ [periplasm] -> 4-Hydroxypropranolol Glucuronide [cytosol] + H+ [cytosol] | several | - | - | -
beta-glucuronidase reaction product export 4-Hydroxypropanolol, periplasmatic | 4-Hydroxypropanolol [cytosol] -> 4-Hydroxypropanolol [periplasm] | several | - | - | -
4-Hydroxypropanolol diffusion extracellular to periplasm | 4-Hydroxypropanolol [extracellular space] <-> 4-Hydroxypropanolol [periplasm] | several | - | - | -
4-Hydroxy Triazolam Glucuronide diffusion extracellular to periplasm | 4-Hydroxy Triazolam Glucuronide [extracellular space] <-> 4-Hydroxy Triazolam Glucuronide [periplasm] | several | - | - | -
Glucuronate transport in via proton symport 4-Hydroxy Triazolam Glucuronide, periplasmatic | 4-Hydroxy Triazolam Glucuronide [periplasm] + H+ [periplasm] -> 4-Hydroxy Triazolam Glucuronide [cytosol] + H+ [cytosol] | several | - | - | -
beta-glucuronidase reaction product export 4-Hydroxytriazolam, periplasmatic | 4-Hydroxytriazolam [cytosol] -> 4-Hydroxytriazolam [periplasm] | several | - | - | -
4-Hydroxytriazolam diffusion extracellular to periplasm | 4-Hydroxytriazolam [extracellular space] <-> 4-Hydroxytriazolam [periplasm] | several | - | - | -
4-Hydroxyvoriconazole Glucuronide diffusion extracellular to periplasm | 4-Hydroxyvoriconazole Glucuronide [extracellular space] <-> 4-Hydroxyvoriconazole Glucuronide [periplasm] | several | - | - | -
Glucuronate transport in via proton symport 4-Hydroxyvoriconazole Glucuronide, periplasmatic | 4-Hydroxyvoriconazole Glucuronide [periplasm] + H+ [periplasm] -> 4-Hydroxyvoriconazole Glucuronide [cytosol] + H+ [cytosol] | several | - | - | -
beta-glucuronidase reaction product export 4-Hydroxyvoriconazole, periplasmatic | 4-Hydroxyvoriconazole [cytosol] -> 4-Hydroxyvoriconazole [periplasm] | several | - | - | -
4-Hydroxyvoriconazole diffusion extracellular to periplasm | 4-Hydroxyvoriconazole [extracellular space] <-> 4-Hydroxyvoriconazole [periplasm] | several | - | - | -
5-aminosalicylic acid (Mesalamine) diffusion extracellular to periplasm | 5-Aminosalicylic Acid (Mesalamine) [extracellular space] <-> 5-Aminosalicylic Acid (Mesalamine) [periplasm] | several | - | - | -
5-aminosalicylic acid permease, periplasmatic | 5-Aminosalicylic Acid (Mesalamine) [periplasm] <-> 5-Aminosalicylic Acid (Mesalamine) [cytosol] | several | - | - | -
5-Fluorouracil diffusion extracellular to periplasm | 5-Fluorouracil [extracellular space] <-> 5-Fluorouracil [periplasm] | several | - | - | -
5-Fluorouracil transport via Faciliated Diffusion, periplasmatic | 5-Fluorouracil [periplasm] <-> 5-Fluorouracil [cytosol] | several | - | - | -
5-hydroxy-fluvastatin-glucuronide diffusion extracellular to periplasm | 5-hydroxy-fluvastatin-glucuronide [extracellular space] <-> 5-hydroxy-fluvastatin-glucuronide [periplasm] | several | - | - | -
Glucuronate transport in via proton symport 5-hydroxy-fluvastatin-glucuronide, periplasmatic | 5-hydroxy-fluvastatin-glucuronide [periplasm] + H+ [periplasm] -> 5-hydroxy-fluvastatin-glucuronide [cytosol] + H+ [cytosol] | several | - | - | -
beta-glucuronidase reaction product export 5-hydroxy-fluvastatin, periplasmatic | 5-hydroxy-fluvastatin [cytosol] -> 5-hydroxy-fluvastatin [periplasm] | several | - | - | -
5-hydroxy-fluvastatin diffusion extracellular to periplasm | 5-hydroxy-fluvastatin [extracellular space] <-> 5-hydroxy-fluvastatin [periplasm] | several | - | - | -
5-Hydroxy-Sulfapyridine-O-Glucuronide diffusion extracellular to periplasm | 5-Hydroxy-Sulfapyridine-O-Glucuronide [extracellular space] <-> 5-Hydroxy-Sulfapyridine-O-Glucuronide [periplasm] | several | - | - | -
Glucuronate transport in via proton symport 5-Hydroxy-Sulfapyridine-O-Glucuronide, periplasmatic | 5-Hydroxy-Sulfapyridine-O-Glucuronide [periplasm] + H+ [periplasm] -> 5-Hydroxy-Sulfapyridine-O-Glucuronide [cytosol] + H+ [cytosol] | several | - | - | -
beta-glucuronidase reaction product export 5-Hydroxy-Sulfapyridine, periplasmatic | 5-Hydroxy-Sulfapyridine [cytosol] -> 5-Hydroxy-Sulfapyridine [periplasm] | several | - | - | -
5-Hydroxy-Sulfapyridine diffusion extracellular to periplasm | 5-Hydroxy-Sulfapyridine [extracellular space] <-> 5-Hydroxy-Sulfapyridine [periplasm] | several | - | - | -
6-beta-OH-gliclazide-glucuronide diffusion extracellular to periplasm | 6-beta-OH-gliclazide-glucuronide [extracellular space] <-> 6-beta-OH-gliclazide-glucuronide [periplasm] | several | - | - | -
Glucuronate transport in via proton symport 6-beta-OH-gliclazide-glucuronide, periplasmatic | 6-beta-OH-gliclazide-glucuronide [periplasm] + H+ [periplasm] -> 6-beta-OH-gliclazide-glucuronide [cytosol] + H+ [cytosol] | several | - | - | -
beta-glucuronidase reaction product export 6-beta-OH-gliclazide, periplasmatic | 6-beta-OH-gliclazide [cytosol] -> 6-beta-OH-gliclazide [periplasm] | several | - | - | -
6-beta-OH-gliclazide diffusion extracellular to periplasm | 6-beta-OH-gliclazide [extracellular space] <-> 6-beta-OH-gliclazide [periplasm] | several | - | - | -
6-hydroxy-fluvastatin-glucuronide diffusion extracellular to periplasm | 6-hydroxy-fluvastatin-glucuronide [extracellular space] <-> 6-hydroxy-fluvastatin-glucuronide [periplasm] | several | - | - | -
Glucuronate transport in via proton symport 6-hydroxy-fluvastatin-glucuronide, periplasmatic | 6-hydroxy-fluvastatin-glucuronide [periplasm] + H+ [periplasm] -> 6-hydroxy-fluvastatin-glucuronide [cytosol] + H+ [cytosol] | several | - | - | -
beta-glucuronidase reaction product export 6-hydroxy-fluvastatin, periplasmatic | 6-hydroxy-fluvastatin [cytosol] -> 6-hydroxy-fluvastatin [periplasm] | several | - | - | -
6-hydroxy-fluvastatin diffusion extracellular to periplasm | 6-hydroxy-fluvastatin [extracellular space] <-> 6-hydroxy-fluvastatin [periplasm] | several | - | - | -
7-Aminoclonazepam diffusion extracellular to periplasm | 7-Aminoclonazepam [extracellular space] <-> 7-Aminoclonazepam [periplasm] | several | - | - | -
7-beta-OH-gliclazide-glucuronide diffusion extracellular to periplasm | 7-beta-OH-gliclazide-glucuronide [extracellular space] <-> 7-beta-OH-gliclazide-glucuronide [periplasm] | several | - | - | -
Glucuronate transport in via proton symport (in),7-beta-OH-gliclazide-glucuronide, periplasmatic | 7-beta-OH-gliclazide-glucuronide [periplasm] + H+ [periplasm] -> 7-beta-OH-gliclazide-glucuronide [cytosol] + H+ [cytosol] | several | - | - | -
beta-glucuronidase reaction product export,7-beta-OH-gliclazide, periplasmatic | 7-beta-OH-gliclazide [cytosol] -> 7-beta-OH-gliclazide [periplasm] | several | - | - | -
7-beta-OH-gliclazide diffusion extracellular to periplasm | 7-beta-OH-gliclazide [extracellular space] <-> 7-beta-OH-gliclazide [periplasm] | several | - | - | -
7-hydroxy-Efavirenz Glucuronide diffusion extracellular to periplasm | 7-hydroxy-Efavirenz Glucuronide [extracellular space] <-> 7-hydroxy-Efavirenz Glucuronide [periplasm] | several | - | - | -
Glucuronate transport in via proton symport 7-hydroxy-Efavirenz Glucuronide, periplasmatic | 7-hydroxy-Efavirenz Glucuronide [periplasm] + H+ [periplasm] -> 7-hydroxy-Efavirenz Glucuronide [cytosol] + H+ [cytosol] | several | - | - | -
beta-glucuronidase reaction product export 7-hydroxy-Efavirenz, periplasmatic | 7-hydroxy-Efavirenz [cytosol] -> 7-hydroxy-Efavirenz [periplasm] | several | - | - | -
7-hydroxy-Efavirenz diffusion extracellular to periplasm | 7-hydroxy-Efavirenz [extracellular space] <-> 7-hydroxy-Efavirenz [periplasm] | several | - | - | -
8,14-Dihydroxyefavirenz Glucuronide diffusion extracellular to periplasm | 8,14-Dihydroxyefavirenz Glucuronide [extracellular space] <-> 8,14-Dihydroxyefavirenz Glucuronide [periplasm] | several | - | - | -
Glucuronate transport in via proton symport 8 14-Dihydroxyefavirenz Glucuronide, periplasmatic | 8,14-Dihydroxyefavirenz Glucuronide [periplasm] + H+ [periplasm] -> 8,14-Dihydroxyefavirenz Glucuronide [cytosol] + H+ [cytosol] | several | - | - | -
beta-glucuronidase reaction product export 8 14-Dihydroxyefavirenz, periplasmatic | 8,14-Dihydroxyefavirenz [cytosol] -> 8,14-Dihydroxyefavirenz [periplasm] | several | - | - | -
8,14-Dihydroxyefavirenz diffusion extracellular to periplasm | 8,14-Dihydroxyefavirenz [extracellular space] <-> 8,14-Dihydroxyefavirenz [periplasm] | several | - | - | -
8-hydroxy-Efavirenz Glucuronide diffusion extracellular to periplasm | 8-hydroxy-Efavirenz Glucuronide [extracellular space] <-> 8-hydroxy-Efavirenz Glucuronide [periplasm] | several | - | - | -
Glucuronate transport in via proton symport 8-hydroxy-Efavirenz Glucuronide, periplasmatic | 8-hydroxy-Efavirenz Glucuronide [periplasm] + H+ [periplasm] -> 8-hydroxy-Efavirenz Glucuronide [cytosol] + H+ [cytosol] | several | - | - | -
beta-glucuronidase reaction product export 8-hydroxy-Efavirenz, periplasmatic | 8-hydroxy-Efavirenz [cytosol] -> 8-hydroxy-Efavirenz [periplasm] | several | - | - | -
8-hydroxy-Efavirenz diffusion extracellular to periplasm | 8-hydroxy-Efavirenz [extracellular space] <-> 8-hydroxy-Efavirenz [periplasm] | several | - | - | -
N-Acetyl-5-Aminosalicylic Acid permease, periplasmatic | N-Acetyl-5-Aminosalicylic Acid [cytosol] <-> N-Acetyl-5-Aminosalicylic Acid [periplasm] | several | - | - | -
N-Acetyl-5-Aminosalicylic Acid diffusion extracellular to periplasm | N-Acetyl-5-Aminosalicylic Acid [extracellular space] <-> N-Acetyl-5-Aminosalicylic Acid [periplasm] | several | - | - | -
acetaldehyde diffusion extracellular to periplasm | Acetaldehyde [extracellular space] <-> Acetaldehyde [periplasm] | several | - | - | -
Acetaldehyde Reversible Transport, periplasmatic | Acetaldehyde [periplasm] <-> Acetaldehyde [cytosol] | several | - | - | -
N-acetyl-D-glucosamine diffusion extracellular to periplasm | N-acetyl-D-glucosamine [extracellular space] <-> N-acetyl-D-glucosamine [periplasm] | several | - | - | -
N-acetylglucosamine transport via proton symport irreversible, periplasmatic | N-acetyl-D-glucosamine [periplasm] + H+ [periplasm] -> N-acetyl-D-glucosamine [cytosol] + H+ [cytosol] | several | - | - | -
N-Acetyl-D-glucosamine transport via PEP:Pyr PTS, periplasmatic | N-acetyl-D-glucosamine [periplasm] + Phosphoenolpyruvate [cytosol] -> N-acetyl-D-glucosamine 6-phosphate(2-) [cytosol] + Pyruvate [cytosol] | several | - | - | -
Transport of Pyruvate Reversible via Proton Symport, periplasmatic | H+ [periplasm] + Pyruvate [periplasm] <-> H+ [cytosol] + Pyruvate [cytosol] | several | - | - | -
N-Acetylisoniazid permease, periplasmatic | N-Acetylisoniazid [cytosol] <-> N-Acetylisoniazid [periplasm] | several | - | - | -
N-Acetylisoniazid diffusion extracellular to periplasm | N-Acetylisoniazid [extracellular space] <-> N-Acetylisoniazid [periplasm] | several | - | - | -
Acetaminophen glucuronide diffusion extracellular to periplasm | Acetaminophen glucuronide [extracellular space] <-> Acetaminophen glucuronide [periplasm] | several | - | - | -
Glucuronate transport in via proton symport Acetaminophen glucuronide, periplasmatic | Acetaminophen glucuronide [periplasm] + H+ [periplasm] -> Acetaminophen glucuronide [cytosol] + H+ [cytosol] | several | - | - | -
Acetaminophen Glucuronide diffusion extracellular to periplasm | Acetaminophen Glucuronide [extracellular space] <-> Acetaminophen Glucuronide [periplasm] | several | - | - | -
Glucuronate transport in via proton symport Acetaminophen Glucuronide, periplasmatic | Acetaminophen Glucuronide [periplasm] + H+ [periplasm] -> Acetaminophen Glucuronide [cytosol] + H+ [cytosol] | several | - | - | -
beta-glucuronidase reaction product export Acetaminophen, periplasmatic | acetaminophen/ paracetamol [cytosol] -> acetaminophen/ paracetamol [periplasm] | several | - | - | -
acetaminophen/ paracetamol diffusion extracellular to periplasm | acetaminophen/ paracetamol [extracellular space] <-> acetaminophen/ paracetamol [periplasm] | several | - | - | -
N-acetylneuraminate diffusion extracellular to periplasm | N-acetylneuraminate [extracellular space] <-> N-acetylneuraminate [periplasm] | several | - | - | -
N-acetylneuraminic acid uptake via ABC transporter, periplasmatic | N-acetylneuraminate [periplasm] + ATP [cytosol] + H2O [cytosol] -> N-acetylneuraminate [cytosol] + ADP [cytosol] + H+ [cytosol] + phosphate [cytosol] | several | - | - | -
Acetyl 4-Aminobenzoylglycine Glucuronide diffusion extracellular to periplasm | Acetyl 4-Aminobenzoylglycine Glucuronide [extracellular space] <-> Acetyl 4-Aminobenzoylglycine Glucuronide [periplasm] | several | - | - | -
Glucuronate transport in via proton symport Acetyl 4-Aminobenzoylglycine Glucuronide, periplasmatic | Acetyl 4-Aminobenzoylglycine Glucuronide [periplasm] + H+ [periplasm] -> Acetyl 4-Aminobenzoylglycine Glucuronide [cytosol] + H+ [cytosol] | several | - | - | -
beta-glucuronidase reaction product export Acetyl 4-Aminobenzoylglycine, periplasmatic | Acetyl 4-Aminobenzoylglycine [cytosol] -> Acetyl 4-Aminobenzoylglycine [periplasm] | several | - | - | -

Subsystem: Transport, periplasmatic